Pyruvate metabolism in Bacillus megaterium (strain ATCC 12872 / QMB1551)
Subsystem of Path2Models BMID000000140553, a genome-scale metabolic model of Bacillus megaterium (strain ATCC 12872 / QMB1551). It holds 44 reactions and 113 genes.
The model assigns no subsystems; reactions are grouped by the KEGG pathway of their KEGG reaction, so a group may be only a fragment of its pathway. Arrows are two-way because the pipeline did not curate directions.

- CoA + acetoacetyl-CoA(4-) <-> 2 acetyl-CoA(4-) in the intracellular. Acetyl-CoA:acetyl-CoA C-acetyltransferase (EC 2.3.1.16, 2.3.1.9), encoded by BMQ_2371 or BMQ_2497 or BMQ_4407 or BMQ_5185. KEGG R00238.
- dihydrolipoylprotein + acetyl-CoA(4-) <-> CoA + [Dihydrolipoyllysine-residue acetyltransferase] S-acetyldihydrolipoyllysine in the intracellular. acetyl-CoA:enzyme N6-(dihydrolipoyl)lysine S-acetyltransferase (EC 2.3.1.12), encoded by BMQ_1348 or BMQ_1881 or BMQ_1346 or BMQ_1347 or BMQ_1349 or BMQ_1879 or BMQ_1880 or BMQ_1882 or BMQ_4440. KEGG R02569.
- H(+) + [Dihydrolipoyllysine-residue acetyltransferase] S-acetyldihydrolipoyllysine + Thiamine diphosphate <-> 2-Hydroxyethyl-ThPP + Enzyme N6-(lipoyl)lysine in the intracellular. R03270 (EC 1.2.4.1), encoded by BMQ_1346 or BMQ_1347 or BMQ_1879 or BMQ_1880 or BMQ_1348 or BMQ_1349 or BMQ_1881 or BMQ_1882 or BMQ_4440. KEGG R03270.
- H(+) + H(+) + pyruvate + Thiamine diphosphate <-> CO(2) + 2-Hydroxyethyl-ThPP in the intracellular. pyruvate:thiamin diphosphate acetaldehydetransferase (decarboxylating) (EC 1.2.4.1, 2.2.1.6, 4.1.1.1), encoded by BMQ_1346 or BMQ_1347 or BMQ_1879 or BMQ_1880 or BMQ_0789 or BMQ_0953 or BMQ_1706 or BMQ_4699 or BMQ_4700 or BMQ_1348 or BMQ_1349 or BMQ_1881 or BMQ_1882 or BMQ_4440 or MetaCyc_GHSY_1346_MONOMER or MetaCyc_GHSY_1347_MONOMER or MetaCyc_GHSY_1879_MONOMER or MetaCyc_GHSY_1880_MONOMER. KEGG R00014.
- CO(2) + ADP + phosphoenolpyruvate <-> ATP + oxaloacetate in the intracellular. ATP:oxaloacetate carboxy-lyase (transphosphorylating;phosphoenolpyruvate-forming) (EC 4.1.1.49), encoded by BMQ_4862 or BMQ_0811 or MetaCyc_GHSY_4862_MONOMER. KEGG R00341.
- H(+) + NADH(2-) + oxaloacetate <-> NAD(+) + (S)-malate in the intracellular. (S)-malate:NAD+ oxidoreductase (EC 1.1.1.299, 1.1.1.37, 1.1.1.38), encoded by BMQ_3673 or BMQ_4768 or MetaCyc_GHSY_3673_MONOMER or MetaCyc_GHSY_4768_MONOMER. KEGG R00342.
- H2O + fumarate(2-) <-> (S)-malate in the intracellular. (S)-malate hydro-lyase (fumarate-forming) (EC 4.2.1.2), encoded by BMQ_0386 or MetaCyc_GHSY_386_MONOMER. KEGG R01082.
- NAD(+) + (S)-malate <-> NADH(2-) + CO(2) + pyruvate in the intracellular. (S)-malate:NAD+ oxidoreductase (decarboxylating) (EC 1.1.1.38, 1.1.1.39, 1.1.1.40, 4.1.1.3), encoded by BMQ_2057 or BMQ_2080 or BMQ_3090 or BMQ_4778 or MetaCyc_GHSY_2057_MONOMER or MetaCyc_GHSY_2080_MONOMER or MetaCyc_GHSY_2633_MONOMER or MetaCyc_GHSY_3090_MONOMER or MetaCyc_GHSY_3748_MONOMER or MetaCyc_GHSY_4778_MONOMER. KEGG R00214.
- H(+) + oxaloacetate + phosphate <-> CO(2) + H2O + phosphoenolpyruvate in the intracellular. phosphate:oxaloacetate carboxy-lyase (adding phosphate;phosphoenolpyruvate-forming) (EC 4.1.1.31), encoded by BMQ_0811 or BMQ_4862. KEGG R00345.
- H(+) + pyruvate + dioxygen + phosphate <-> CO(2) + hydrogen peroxide + acetyl phosphate(2-) in the intracellular. Pyruvate:oxygen 2-oxidoreductase (phosphorylating) (EC 1.2.3.3), encoded by BMQ_1144 or BMQ_2710 or MetaCyc_GHSY_1144_MONOMER or MetaCyc_GHSY_2710_MONOMER. KEGG R00207.
- CoA + acetyl phosphate(2-) <-> acetyl-CoA(4-) + phosphate in the intracellular. acetyl-CoA:phosphate acetyltransferase (EC 2.3.1.8), encoded by BMQ_3677 or BMQ_5202 or MetaCyc_GHSY_5202_MONOMER. KEGG R00230.
- H2O + acetyl-CoA(4-) + 3-methyl-2-oxobutanoate <-> H(+) + CoA + (2S)-2-isopropylmalate(2-) in the intracellular. acetyl-CoA:3-methyl-2-oxobutanoate C-acetyltransferase (thioester-hydrolysing, carboxymethyl-forming) (EC 2.3.3.13, 4.1.3.12), encoded by BMQ_4697 or MetaCyc_GHSY_4697_MONOMER. KEGG R01213.
- H(+) + NADH(2-) + acetyl-CoA(4-) <-> CoA + acetaldehyde + NAD(+) in the intracellular. acetaldehyde:NAD+ oxidoreductase (CoA-acetylating) (EC 1.2.1.10), encoded by BMQ_3588 or MetaCyc_GHSY_2140_MONOMER or MetaCyc_GHSY_3588_MONOMER or MetaCyc_GHSY_3679_MONOMER. KEGG R00228.
- H2O + acetaldehyde + NAD(+) <-> 2 H(+) + NADH(2-) + acetate in the intracellular. Acetaldehyde:NAD+ oxidoreductase (EC 1.17.1.4, 1.2.1.18, 1.2.1.19, 1.2.1.21, 1.2.1.22, 1.2.1.24, 1.2.1.28, 1.2.1.3, 1.2.1.31, 1.2.1.32, 1.2.1.36, 1.2.1.39, 1.2.1.41, 1.2.1.46, 1.2.1.47, 1.2.1.48, 1.2.1.5, 1.2.1.69, 1.2.1.8, 1.5.1.12), encoded by BMQ_1564 or BMQ_1891 or BMQ_2140 or BMQ_2374 or BMQ_3373 or MetaCyc_GHSY_952_MONOMER or MetaCyc_GHSY_978_MONOMER or MetaCyc_GHSY_1851_MONOMER or MetaCyc_GHSY_2038_MONOMER or MetaCyc_GHSY_2140_MONOMER or MetaCyc_GHSY_2374_MONOMER or MetaCyc_GHSY_3373_MONOMER or MetaCyc_GHSY_3590_MONOMER or MetaCyc_GHSY_3643_MONOMER. KEGG R00710.
- acetyl phosphate(2-) + ADP <-> acetate + ATP in the intracellular. ATP:acetate phosphotransferase (EC 2.7.2.1, 2.7.2.15), encoded by BMQ_4793 or MetaCyc_GHSY_4793_MONOMER. KEGG R00315.
- H(+) + acetate + ATP <-> diphosphate(3-) + acetyl AMP in the intracellular. ATP:acetate adenylyltransferase (EC 6.2.1.1), encoded by BMQ_2460 or BMQ_4812. KEGG R00316.
- H(+) + AMP + acetyl-CoA(4-) <-> CoA + acetyl AMP in the intracellular. acetyl adenylate:CoA acetyltransferase (EC 6.2.1.1), encoded by BMQ_2460 or BMQ_4812. KEGG R00236.
- acetyl phosphate(2-) + phosphate <-> diphosphate(3-) + acetate in the intracellular. diphosphate:acetate phosphotransferase (EC 2.7.2.12), encoded by BMQ_4793. KEGG R00320.
- H2O + NADP(+) + acetaldehyde <-> 2 H(+) + acetate + NADPH in the intracellular. Acetaldehyde:NADP+ oxidoreductase (EC 1.2.1.3, 1.2.1.4, 1.2.1.5), encoded by BMQ_1564 or BMQ_1891 or BMQ_2140 or BMQ_2374 or BMQ_3373. KEGG R00711.
- H2O + acetyl phosphate(2-) <-> H(+) + acetate + phosphate in the intracellular. Acetyl phosphate phosphohydrolase (EC 3.6.1.7), encoded by BMQ_2209. KEGG R00317.
- CoA + acetate + ATP <-> acetyl-CoA(4-) + ADP + phosphate in the intracellular. Acetate:CoA ligase (ADP-forming) (EC 6.2.1.13), encoded by BMQ_2460 or BMQ_4812. KEGG R00229.
- H2O + acetyl-CoA(4-) + glyoxylate <-> H(+) + CoA + (S)-malate in the intracellular. acetyl-CoA:glyoxylate C-acetyltransferase (thioester-hydrolysing, carboxymethyl-forming) (EC 2.3.3.9, 4.1.3.2), encoded by BMQ_2857 or MetaCyc_GHSY_2857_MONOMER. KEGG R00472.
- H(+) + FAD + (S)-malate <-> H(+) + FADH2 + oxaloacetate in the intracellular. (S)-Malate:(acceptor) oxidoreductase (EC 1.1.5.4, 1.1.99.16), encoded by BMQ_2747. KEGG R01257.
- pyruvate + ATP + bicarbonate <-> H(+) + oxaloacetate + ADP + phosphate in the intracellular. Pyruvate:carbon-dioxide ligase (ADP-forming) (EC 6.4.1.1), encoded by BMQ_1369 or MetaCyc_GHSY_1369_MONOMER. KEGG R00344.
- pyruvate + (S)-malate <-> (S)-lactate + oxaloacetate in the intracellular. (S)-Lactate:oxaloacetate oxidoreductase (EC 1.1.99.7), encoded by BMQ_0521. KEGG R01447.
- H(+) + NADH(2-) + pyruvate <-> (S)-lactate + NAD(+) in the intracellular. (S)-Lactate:NAD+ oxidoreductase (EC 1.1.1.27), encoded by BMQ_0521 or MetaCyc_GHSY_521_MONOMER. KEGG R00703.
- 2 H(+) + pyruvate + 2 ferrocytochrome c <-> (S)-lactate + 2 ferricytochrome c in the intracellular. (S)-Lactate:ferricytochrome-c 2-oxidoreductase (EC 1.1.2.3), encoded by BMQ_0521. KEGG R00196.
- H(+) + NADH(2-) + Enzyme N6-(lipoyl)lysine <-> dihydrolipoylprotein + NAD(+) in the intracellular. enzyme N6-(dihydrolipoyl)lysine:NAD+ oxidoreductase (EC 1.8.1.4), encoded by BMQ_1349 or BMQ_1882 or BMQ_4440 or BMQ_2896 or BMQ_2897 or BMQ_4113 or BMQ_4114 or BMQ_4437 or BMQ_4438 or BMQ_4439 or BMQ_1346 or BMQ_1347 or BMQ_1348 or BMQ_1879 or BMQ_1880 or BMQ_1881. KEGG R07618.
- H(+) + NADH(2-) + pyruvate <-> (R)-lactate + NAD(+) in the intracellular. (R)-Lactate:NAD+ oxidoreductase (EC 1.1.1.28), encoded by MetaCyc_GHSY_4365_MONOMER. KEGG R00704.
- H(+) + (R)-lactate + glutathione <-> (R)-S-lactoylglutathionate(1-) + H2O in the intracellular. (R)-S-Lactoylglutathione hydrolase (EC 3.1.2.6), no gene assigned. KEGG R01736.
- methylglyoxal + glutathione <-> (R)-S-lactoylglutathionate(1-) in the intracellular. (R)-S-Lactoylglutathione methylglyoxal-lyase (isomerizing) (EC 4.4.1.5), encoded by BMQ_3266 or BMQ_3365 or BMQ_4934 or MetaCyc_GHSY_1188_MONOMER. KEGG R02530.
- H(+) + oxaloacetate + GTP <-> CO(2) + GDP(2-) + phosphoenolpyruvate in the intracellular. GTP:oxaloacetate carboxy-lyase (adding GTP;phosphoenolpyruvate-forming) (EC 4.1.1.32), encoded by BMQ_0811 or BMQ_4862. KEGG R00431.
- H(+) + CO(2) + reduced ferredoxin + acetyl-CoA(4-) <-> CoA + oxidized ferredoxin + pyruvate in the intracellular. pyruvate:ferredoxin 2-oxidoreductase (CoA-acetylating) (EC 1.2.7.-, 1.2.7.1), encoded by BMQ_1346 or BMQ_1347 or BMQ_1348 or BMQ_1349 or BMQ_1879 or BMQ_1880 or BMQ_1881 or BMQ_1882 or BMQ_4440 or MetaCyc_GHSY_4114_MONOMER. KEGG R01196.
- pyruvate + ATP <-> H(+) + ADP + phosphoenolpyruvate in the intracellular. ATP:pyruvate 2-O-phosphotransferase (EC 2.7.1.40), encoded by BMQ_4774 or BMQ_4327 or BMQ_1640 or BMQ_1844 or BMQ_3512 or MetaCyc_GHSY_4774_MONOMER. KEGG R00200.
- H2O + pyruvate + ATP <-> 2 H(+) + AMP + phosphoenolpyruvate + phosphate in the intracellular. ATP:pyruvate,water phosphotransferase (EC 2.7.9.2), encoded by BMQ_1640 or BMQ_1844 or BMQ_3512 or BMQ_4774 or MetaCyc_GHSY_1640_MONOMER or MetaCyc_GHSY_1844_MONOMER or MetaCyc_GHSY_3512_MONOMER or MetaCyc_GHSY_3513_MONOMER. KEGG R00199.
- pyruvate + ribonucleoside triphosphate <-> ribonucleoside diphosphate + phosphoenolpyruvate in the intracellular. NTP:pyruvate O2-phosphotransferase (EC 2.7.1.40), encoded by BMQ_4774 or BMQ_1640 or BMQ_1844 or BMQ_3512. KEGG R02320.
- H(+) + CO(2) + phosphoenolpyruvate + IDP <-> ITP(3-) + oxaloacetate in the intracellular. ITP:oxaloacetate carboxy-lyase (adding ITP; phosphoenolpyruvate-forming) (EC 4.1.1.32, 4.1.1.49), encoded by BMQ_0811 or BMQ_4862. KEGG R00726.
- H(+) + oxaloacetate <-> CO(2) + pyruvate in the intracellular. oxaloacetate carboxy-lyase (pyruvate-forming) (EC 1.1.1.38, 1.1.1.40, 4.1.1.-, 4.1.1.3), encoded by BMQ_1369. KEGG R00217, R00219.
- CO(2) + pyruvate + NADPH <-> NADP(+) + (S)-malate in the intracellular. (S)-Malate:NADP+ oxidoreductase(oxaloacetate-decarboxylating) (EC 1.1.1.38, 1.1.1.39, 1.1.1.40, 4.1.1.3), encoded by MetaCyc_GHSY_2057_MONOMER. KEGG R00216.
- H(+) + oxaloacetate + NADPH <-> NADP(+) + (S)-malate in the intracellular. (S)-malate:NADP+ oxidoreductase (EC 1.1.1.299, 1.1.1.82), encoded by BMQ_3673 or BMQ_4768. KEGG R00343.
- CoA + pyruvate <-> acetyl-CoA(4-) + formate in the intracellular. Acetyl-CoA:formate C-acetyltransferase (EC 1.97.1.4, 2.3.1.54), encoded by BMQ_1346 or BMQ_1347 or BMQ_1348 or BMQ_1349 or BMQ_1879 or BMQ_1880 or BMQ_1881 or BMQ_1882 or BMQ_4440. KEGG R00212.
- H(+) + malonyl-CoA(5-) + ADP + phosphate <-> acetyl-CoA(4-) + ATP + bicarbonate in the intracellular. Acetyl-CoA:carbon-dioxide ligase (ADP-forming) (EC 6.4.1.2), encoded by BMQ_2486 or BMQ_4288 or BMQ_4289 or BMQ_4461 or BMQ_4462 or BMQ_4775 or BMQ_4776. KEGG R00742.
- H2O + acetyl-CoA(4-) <-> H(+) + CoA + acetate in the intracellular. Acetyl-CoA hydrolase (EC 3.1.2.1), encoded by MetaCyc_GHSY_2719_MONOMER. KEGG R00227.
- succinate(2-) + Ubiquinone <-> Ubiquinol + fumarate(2-) in the intracellular. Succinate:ubiquinone oxidoreductase (EC 1.3.5.1), encoded by BMQ_4723 or BMQ_4724 or BMQ_4725. KEGG R02164.